One subsystem of Rhodobacter sphaeroides ATCC 17029 (jmcamza/biotech-strains-gems), a genome-scale metabolic model of Cereibacter sphaeroides ATCC 17029: 3 reactions and 2 genes.
The model file names no subsystems; reactions are grouped by the subsystem or pathway that their identifiers have in BiGG, VMH, KEGG or MetaCyc, so a group may be only a fragment of its pathway.

1. Ribitol transport in via proton symporter
   H+ [extracellular space] + Ribitol [extracellular space] => H+ [cytosol] + Ribitol [cytosol]

2. Ribitol dehydrogenase, EC 1.1.1.56
   NAD+ + Ribitol <=> H+ + NADH + D-Ribulose  (cytosol)
   Genes: WP_002723138.1

3. RBK Dr, EC 2.7.1.16, 2.7.1.47
   ATP + D-Ribulose => ADP + H+ + D-Ribulose 5-phosphate  (cytosol)
   Genes: WP_011842365.1

Subsystem: Pentose and glucuronate interconversions